A KEGG organism pathway
Organism: Shewanella halotolerans (Prokaryotes > Bacteria > other Gammaproteobacteria > Shewanella)
Projected from a reference pathway through KEGG orthologs, so not all of it need apply to this organism.
Only part of this genome's gene assignments is listed here.

Reaction sequence 1
Step 1: D-Fructose 6-phosphate => D-Glucosamine 6-phosphate. L-Glutamine + D-Fructose 6-phosphate <=> L-Glutamate + D-Glucosamine 6-phosphate (R00768, EC 2.6.1.16). Catalysed by glutamine---fructose-6-phosphate transaminase (isomerizing): glmS (K0H81_20070).
Step 2: D-Glucosamine 6-phosphate => alpha-D-Glucosamine 1-phosphate. alpha-D-Glucosamine 1-phosphate <=> D-Glucosamine 6-phosphate (R02060, EC 5.4.2.10). Catalysed by phosphoglucosamine mutase: glmM (K0H81_05465).
Step 3: alpha-D-Glucosamine 1-phosphate => N-Acetyl-alpha-D-glucosamine 1-phosphate. Acetyl-CoA + alpha-D-Glucosamine 1-phosphate <=> CoA + N-Acetyl-alpha-D-glucosamine 1-phosphate (R05332, EC 2.3.1.157). Catalysed by bifunctional UDP-N-acetylglucosamine pyrophosphorylase / glucosamine-1-phosphate N-acetyltransferase: glmU (K0H81_20085).
Step 4: N-Acetyl-alpha-D-glucosamine 1-phosphate => UDP-N-acetyl-alpha-D-glucosamine. UTP + N-Acetyl-alpha-D-glucosamine 1-phosphate <=> Diphosphate + UDP-N-acetyl-alpha-D-glucosamine (R00416, EC 2.7.7.23). Catalysed by bifunctional UDP-N-acetylglucosamine pyrophosphorylase / glucosamine-1-phosphate N-acetyltransferase: glmU.
Step 5: UDP-N-acetyl-alpha-D-glucosamine => UDP-N-acetyl-3-(1-carboxyvinyl)-D-glucosamine. Phosphoenolpyruvate + UDP-N-acetyl-alpha-D-glucosamine <=> UDP-N-acetyl-3-(1-carboxyvinyl)-D-glucosamine + Orthophosphate (R00660, EC 2.5.1.7). Catalysed by UDP-N-acetylglucosamine 1-carboxyvinyltransferase: murA (K0H81_17170).
Step 6: UDP-N-acetyl-3-(1-carboxyvinyl)-D-glucosamine => UDP-N-acetylmuramate. UDP-N-acetylmuramate + NAD+ <=> UDP-N-acetyl-3-(1-carboxyvinyl)-D-glucosamine + NADH + H+ (R03191, EC 1.3.1.98). Catalysed by UDP-N-acetylmuramate dehydrogenase: murB (K0H81_00725). Alternatively: UDP-N-acetylmuramate + NADP+ <=> UDP-N-acetyl-3-(1-carboxyvinyl)-D-glucosamine + NADPH + H+ (R03192, EC 1.3.1.98). Catalysed by UDP-N-acetylmuramate dehydrogenase: murB.

Reaction sequence 2
Step 1: Sedoheptulose 7-phosphate <=> D-glycero-beta-D-manno-Heptose 7-phosphate (R05645, EC 5.3.1.28). Catalysed by D-sedoheptulose 7-phosphate isomerase: K0H81_01180.
Step 2: D-glycero-beta-D-manno-Heptose 7-phosphate => D-glycero-beta-D-manno-Heptose 1,7-bisphosphate. ATP + D-glycero-beta-D-manno-Heptose 7-phosphate <=> ADP + D-glycero-beta-D-manno-Heptose 1,7-bisphosphate (R05646, EC 2.7.1.167). Catalysed by D-beta-D-heptose 7-phosphate kinase / D-beta-D-heptose 1-phosphate adenosyltransferase: hldE (K0H81_03430).
Step 3: D-glycero-beta-D-manno-Heptose 1,7-bisphosphate => D-glycero-beta-D-manno-Heptose 1-phosphate. D-glycero-beta-D-manno-Heptose 1,7-bisphosphate + H2O <=> D-glycero-beta-D-manno-Heptose 1-phosphate + Orthophosphate (R05647, EC 3.1.3.82). Catalysed by D-glycero-D-manno-heptose 1,7-bisphosphate phosphatase: gmhB (K0H81_07870).
Step 4: D-glycero-beta-D-manno-Heptose 1-phosphate => ADP-D-glycero-beta-D-manno-heptose. ATP + D-glycero-beta-D-manno-Heptose 1-phosphate <=> Diphosphate + ADP-D-glycero-beta-D-manno-heptose (R05644, EC 2.7.7.70). Catalysed by D-beta-D-heptose 7-phosphate kinase / D-beta-D-heptose 1-phosphate adenosyltransferase: hldE.
Step 5: ADP-D-glycero-beta-D-manno-heptose <=> ADP-L-glycero-beta-D-manno-heptose (R05176, EC 5.1.3.20). Catalysed by ADP-L-glycero-D-manno-heptose 6-epimerase: rfaD (K0H81_19410).

Reaction sequence 3
Step 1: D-Ribulose 5-phosphate => D-Arabinose 5-phosphate. D-Arabinose 5-phosphate <=> D-Ribulose 5-phosphate (R01530, EC 5.3.1.13). Catalysed by arabinose-5-phosphate isomerase: K0H81_17210.
Step 2: D-Arabinose 5-phosphate => 3-Deoxy-D-manno-octulosonate 8-phosphate. 3-Deoxy-D-manno-octulosonate 8-phosphate + Orthophosphate <=> Phosphoenolpyruvate + D-Arabinose 5-phosphate + H2O (R03254, EC 2.5.1.55). Catalysed by 2-dehydro-3-deoxyphosphooctonate aldolase (KDO 8-P synthase): kdsA (K0H81_05110).
Step 3: 3-Deoxy-D-manno-octulosonate 8-phosphate => 3-Deoxy-D-manno-octulosonate. 3-Deoxy-D-manno-octulosonate 8-phosphate + H2O <=> 3-Deoxy-D-manno-octulosonate + Orthophosphate (R03350, EC 3.1.3.45). Catalysed by 3-deoxy-D-manno-octulosonate 8-phosphate phosphatase (KDO 8-P phosphatase): kdsC (K0H81_17215).
Step 4: 3-Deoxy-D-manno-octulosonate => CMP-3-deoxy-D-manno-octulosonate. CTP + 3-Deoxy-D-manno-octulosonate <=> Diphosphate + CMP-3-deoxy-D-manno-octulosonate (R03351, EC 2.7.7.38). Catalysed by 3-deoxy-manno-octulosonate cytidylyltransferase (CMP-KDO synthetase): kdsB (K0H81_10475).

Reaction sequence 4
Step 1: D-Glucose 1-phosphate => dTDP-glucose. dTTP + D-Glucose 1-phosphate <=> Diphosphate + dTDP-glucose (R02328, EC 2.7.7.24). Catalysed by glucose-1-phosphate thymidylyltransferase: rfbA (K0H81_12945), rfbA (K0H81_13045).
Step 2: dTDP-glucose => dTDP-4-oxo-6-deoxy-D-glucose. dTDP-glucose <=> dTDP-4-oxo-6-deoxy-D-glucose + H2O (R06513, EC 4.2.1.46). Catalysed by dTDP-glucose 4,6-dehydratase: rfbB (K0H81_13050), rfbB (K0H81_19460).
Step 3: dTDP-4-oxo-6-deoxy-D-glucose <=> dTDP-4-dehydro-beta-L-rhamnose (R06514, EC 5.1.3.13). Catalysed by dTDP-4-dehydrorhamnose 3,5-epimerase: rfbC (K0H81_13035), rfbC (K0H81_19455).
Step 4: dTDP-4-dehydro-beta-L-rhamnose => dTDP-L-rhamnose. dTDP-L-rhamnose + NADP+ <=> dTDP-4-dehydro-beta-L-rhamnose + NADPH + H+ (R02777, EC 1.1.1.133). Catalysed by dTDP-4-dehydrorhamnose reductase: rfbD (K0H81_13040), K0H81_17405, rfbD (K0H81_19465).

Reaction sequence 5
Step 1: 1,6-Anhydro-N-acetyl-beta-muramate => N-Acetylmuramic acid 6-phosphate. ATP + 1,6-Anhydro-N-acetyl-beta-muramate + H2O <=> ADP + N-Acetylmuramic acid 6-phosphate (R12755, EC 2.7.1.170). Catalysed by anhydro-N-acetylmuramic acid kinase: K0H81_15020.
Step 2: N-Acetylmuramic acid 6-phosphate => N-Acetylmuramate. N-Acetylmuramic acid 6-phosphate + H2O <=> N-Acetylmuramate + Orthophosphate (R11785, EC 3.1.3.105). Catalysed by N-acetyl-D-muramate 6-phosphate phosphatase: K0H81_09995.
Step 3: N-Acetylmuramate => N-Acetylmuramic acid alpha-1-phosphate. N-Acetylmuramate + ATP <=> N-Acetylmuramic acid alpha-1-phosphate + ADP (R11024, EC 2.7.1.221). Catalysed by N-acetylmuramate 1-kinase: K0H81_15655.
Step 4: N-Acetylmuramic acid alpha-1-phosphate => UDP-N-acetylmuramate. N-Acetylmuramic acid alpha-1-phosphate + UTP <=> UDP-N-acetylmuramate + Diphosphate (R11025, EC 2.7.7.99). Catalysed by N-acetyl-alpha-D-muramate 1-phosphate uridylyltransferase: K0H81_15650.

Reaction sequence 6
Step 1: alpha-D-Galactose => alpha-D-Galactose 1-phosphate. ATP + alpha-D-Galactose <=> ADP + alpha-D-Galactose 1-phosphate (R01092, EC 2.7.1.6). Catalysed by galactokinase: galK (K0H81_08240), galK (K0H81_17025).
Step 2: alpha-D-Galactose 1-phosphate => UDP-alpha-D-galactose. UDP-glucose + alpha-D-Galactose 1-phosphate <=> D-Glucose 1-phosphate + UDP-alpha-D-galactose (R00955, EC 2.7.7.12). Catalysed by UDPglucose--hexose-1-phosphate uridylyltransferase: K0H81_08235.

Reaction sequence 7
Step 1: UDP-glucose => UDP-glucuronate. UDP-glucose + H2O + 2 NAD+ <=> UDP-glucuronate + 2 NADH + 2 H+ (R00286, EC 1.1.1.22). Catalysed by UDPglucose 6-dehydrogenase: K0H81_12970.
Step 2: UDP-glucuronate <=> UDP-D-galacturonate (R01385, EC 5.1.3.6). Catalysed by UDP-glucuronate 4-epimerase: K0H81_12965.

Reaction sequence 8 (genes listed for only part of it)
Step 1: D-Glucose 1-phosphate => CDP-glucose. CTP + D-Glucose 1-phosphate <=> Diphosphate + CDP-glucose (R00956, EC 2.7.7.33). Catalysed by glucose-1-phosphate cytidylyltransferase: rfbF (K0H81_13450).
Step 2: CDP-glucose => CDP-4-dehydro-6-deoxy-D-glucose. CDP-glucose <=> CDP-4-dehydro-6-deoxy-D-glucose + H2O (R02426, EC 4.2.1.45). Catalysed by CDP-glucose 4,6-dehydratase: rfbG (K0H81_13445).
Step 3: CDP-4-dehydro-6-deoxy-D-glucose => CDP-4-dehydro-3,6-dideoxy-D-glucose. CDP-4-dehydro-3,6-dideoxy-D-glucose + NAD+ + H2O <=> CDP-4-dehydro-6-deoxy-D-glucose + NADH + H+ (R03391, EC 1.17.1.1). Catalysed by CDP-4-dehydro-6-deoxyglucose reductase, E1: rfbH (K0H81_13440). Alternatively: CDP-4-dehydro-3,6-dideoxy-D-glucose + NADP+ + H2O <=> CDP-4-dehydro-6-deoxy-D-glucose + NADPH + H+ (R03392, EC 1.17.1.1). Catalysed by CDP-4-dehydro-6-deoxyglucose reductase, E1: rfbH.
Step 4: CDP-4-dehydro-3,6-dideoxy-D-glucose => CDP-3,6-dideoxy-D-glucose. CDP-3,6-dideoxy-D-glucose + NADP+ <=> CDP-4-dehydro-3,6-dideoxy-D-glucose + NADPH + H+ (R04265, EC 1.1.1.342). Catalysed by CDP-paratose synthetase: K0H81_13435.
Step 5: CDP-3,6-dideoxy-D-glucose => CDP-3,6-dideoxy-D-mannose. Reaction R04266.

Reaction sequence 9 (genes listed for only part of it)
Step 1: alpha-D-Glucose => alpha-D-Glucose 6-phosphate. Reaction R01786 or R02189.
Step 2: alpha-D-Glucose 6-phosphate => D-Glucose 1-phosphate. D-Glucose 1-phosphate <=> alpha-D-Glucose 6-phosphate (R00959, EC 5.4.2.2). Catalysed by phosphoglucomutase: pgm (K0H81_10125).
Step 3: D-Glucose 1-phosphate => UDP-glucose. UTP + D-Glucose 1-phosphate <=> Diphosphate + UDP-glucose (R00289, EC 2.7.7.9). Catalysed by UTP--glucose-1-phosphate uridylyltransferase: galU (K0H81_12800), galU (K0H81_12950).

Reaction sequence 10 (genes listed for only part of it)
Step 1: Sedoheptulose 7-phosphate <=> D-glycero-alpha-D-manno-Heptose 7-phosphate (R09769, EC 5.3.1.28). Catalysed by D-sedoheptulose 7-phosphate isomerase: K0H81_01180.
Step 2: D-glycero-alpha-D-manno-Heptose 7-phosphate => D-glycero-alpha-D-manno-Heptose 1,7-bisphosphate. Reaction R09770.
Step 3: D-glycero-alpha-D-manno-Heptose 1,7-bisphosphate => D-glycero-alpha-D-manno-Heptose 1-phosphate. D-glycero-alpha-D-manno-Heptose 1,7-bisphosphate + H2O <=> D-glycero-alpha-D-manno-Heptose 1-phosphate + Orthophosphate (R09771, EC 3.1.3.83). Catalysed by D-glycero-D-manno-heptose 1,7-bisphosphate phosphatase: gmhB.
Step 4: D-glycero-alpha-D-manno-Heptose 1-phosphate => GDP-D-glycero-alpha-D-manno-heptose. Reaction R09772.

Further reactions
* UDP-N-acetyl-alpha-D-glucosamine => UDP-2-acetamido-2,6-dideoxy-beta-L-arabino-hexos-4-ulose. UDP-N-acetyl-alpha-D-glucosamine <=> UDP-2-acetamido-2,6-dideoxy-beta-L-arabino-hexos-4-ulose + H2O (R09697, EC 4.2.1.115). Catalysed by UDP-N-acetylglucosamine 4,6-dehydratase: pseB (K0H81_13460).
* D-Mannose 6-phosphate <=> D-Mannose 1-phosphate (R01818, EC 5.4.2.8). Catalysed by phosphomannomutase: K0H81_06905.
* UDP-glucose <=> UDP-alpha-D-galactose (R00291, EC 5.1.3.2). Catalysed by UDP-glucose 4-epimerase: galE (K0H81_08250), galE (K0H81_12805).
* D-Glucose 1-phosphate => ADP-glucose. ATP + D-Glucose 1-phosphate <=> Diphosphate + ADP-glucose (R00948, EC 2.7.7.27). Catalysed by glucose-1-phosphate adenylyltransferase: glgC (K0H81_14200).
* alpha-D-Glucose 6-phosphate <=> D-Fructose 6-phosphate (R13199, EC 5.3.1.9). Catalysed by glucose-6-phosphate isomerase: pgi (K0H81_14675).
* N-Acetyl-D-glucosamine => N-Acetyl-alpha-D-glucosamine 1-phosphate. N-Acetyl-D-glucosamine + ATP <=> N-Acetyl-alpha-D-glucosamine 1-phosphate + ADP (R08968, EC 2.7.1.162, 2.7.1.-). Catalysed by N-acetylmuramate 1-kinase: K0H81_15655.
* D-Fructose => D-Fructose 6-phosphate. ATP + D-Fructose <=> ADP + D-Fructose 6-phosphate (R00760, EC 2.7.1.4). Catalysed by fructokinase: mak (K0H81_11325), mak (K0H81_12830).

Name of this pathway: Biosynthesis of nucleotide sugars - Shewanella halotolerans
KEGG pathway shao01250
Class: Pathway map

Modules complete in this genome
* CMP-KDO biosynthesis, ribulose-5P => CMP-KDO (M00063)
* ADP-LDmanHep biosynthesis, sedoheptulose-7P => ADP-LDmanHep (M00064)
* UDP-Gal biosynthesis, Gal => UDP-Gal (M00554)
* dTDP-L-Rha biosynthesis, Glc-1P => dTDP-L-Rha (M00793)
* UDP-GlcNAc biosynthesis, prokaryotes, Fru-6P => UDP-GlcNAc (M00909)
* UDP-MurNAc biosynthesis, Fru-6P => UDP-MurNAc (M00995)
* UDP-GlcA/GalA biosynthesis, UDP-Glc => UDP-GlcA => UDP-GalA (M00999)
* UDP-MurNAc biosynthesis, anhMurNAc => UDP-MurNAc (M00996)
